A KEGG organism pathway
Organism: Flavobacterium psychrophilum FPG3 (Prokaryotes > Bacteria > Bacteroidota > Flavobacterium)
The steps and any description are KEGG's general ones. This genome's genes are matched to them by orthology.

[Reaction sequence 1]
(1) D-Glucose 1-phosphate => dTDP-glucose. dTTP + D-Glucose 1-phosphate <=> Diphosphate + dTDP-glucose (R02328, EC 2.7.7.24). Catalysed by glucose-1-phosphate thymidylyltransferase: FPG3_12305, FPG3_03025.
(2) dTDP-glucose => dTDP-4-oxo-6-deoxy-D-glucose. dTDP-glucose <=> dTDP-4-oxo-6-deoxy-D-glucose + H2O (R06513, EC 4.2.1.46). Catalysed by dTDP-glucose 4,6-dehydratase: FPG3_03020, FPG3_12440.
(3) dTDP-4-oxo-6-deoxy-D-glucose <=> dTDP-4-dehydro-beta-L-rhamnose (R06514, EC 5.1.3.13). Catalysed by dTDP-4-dehydrorhamnose 3,5-epimerase: FPG3_12450.
(4) dTDP-4-dehydro-beta-L-rhamnose => dTDP-L-rhamnose. dTDP-L-rhamnose + NADP+ <=> dTDP-4-dehydro-beta-L-rhamnose + NADPH + H+ (R02777, EC 1.1.1.133). Catalysed by dTDP-4-dehydrorhamnose reductase: FPG3_12445.

[Reaction sequence 2]
(1) D-Fructose 6-phosphate => D-Mannose 6-phosphate. D-Mannose 6-phosphate <=> D-Fructose 6-phosphate (R00772, EC 5.3.1.8). Catalysed by mannose-6-phosphate isomerase: FPG3_09105.
(2) D-Mannose 6-phosphate <=> D-Mannose 1-phosphate (R01818, EC 5.4.2.8). Catalysed by phosphomannomutase: FPG3_06345.
(3) D-Mannose 1-phosphate <=> GDP-mannose. GTP + D-Mannose 1-phosphate <=> Diphosphate + GDP-mannose (R00885, EC 2.7.7.13). Catalysed by mannose-1-phosphate guanylyltransferase: FPG3_02580.
(4) GDP-mannose => GDP-4-dehydro-6-deoxy-D-mannose. GDP-mannose <=> GDP-4-dehydro-6-deoxy-D-mannose + H2O (R00888, EC 4.2.1.47). Catalysed by GDPmannose 4,6-dehydratase: FPG3_09845.
(5) GDP-4-dehydro-6-deoxy-D-mannose => GDP-4-amino-4,6-dideoxy-alpha-D-mannose. GDP-4-amino-4,6-dideoxy-alpha-D-mannose + 2-Oxoglutarate <=> GDP-4-dehydro-6-deoxy-D-mannose + L-Glutamate (R10460, EC 2.6.1.102). Catalysed by perosamine synthetase: FPG3_03040.

[Reaction sequence 3]
(1) GDP-mannose => GDP-4-dehydro-6-deoxy-D-mannose. Reaction R00888 (FPG3_09845), as in step 4 of reaction sequence 2.
(2) GDP-4-dehydro-6-deoxy-D-mannose => GDP-6-deoxy-D-talose. GDP-6-deoxy-D-talose + NAD+ <=> GDP-4-dehydro-6-deoxy-D-mannose + NADH + H+ (R03396, EC 1.1.1.135). Catalysed by GDP-6-deoxy-D-talose 4-dehydrogenase: FPG3_09840. Alternatively: GDP-6-deoxy-D-talose + NADP+ <=> GDP-4-dehydro-6-deoxy-D-mannose + NADPH + H+ (R03398, EC 1.1.1.135). Catalysed by GDP-6-deoxy-D-talose 4-dehydrogenase: FPG3_09840.

[Reaction sequence 4 (genes listed for only part of it)]
(1) UDP-N-acetyl-alpha-D-glucosamine => N-Acetyl-D-mannosamine. UDP-N-acetyl-alpha-D-glucosamine + H2O <=> N-Acetyl-D-mannosamine + UDP (R00414, EC 3.2.1.183). Catalysed by UDP-N-acetylglucosamine 2-epimerase (hydrolysing): FPG3_03205.
(2) N-Acetyl-D-mannosamine => N-Acetylneuraminate. N-Acetylneuraminate + Orthophosphate <=> N-Acetyl-D-mannosamine + Phosphoenolpyruvate + H2O (R01804, EC 2.5.1.56). Catalysed by N-acetylneuraminate synthase: FPG3_03200.
(3) N-Acetylneuraminate <=> CMP-N-acetylneuraminate. Reaction R01117. No gene is listed for this step.

[Reaction sequence 5 (genes listed for only part of it)]
(1) UDP-N-acetyl-alpha-D-glucosamine => UDP-N-acetyl-2-amino-2-deoxy-D-glucuronate. UDP-N-acetyl-alpha-D-glucosamine + 2 NAD+ + H2O <=> UDP-N-acetyl-2-amino-2-deoxy-D-glucuronate + 2 NADH + 2 H+ (R00421, EC 1.1.1.136). Catalysed by UDP-N-acetyl-D-glucosamine/UDP-N-acetyl-D-galactosamine dehydrogenase: FPG3_03010.
(2) UDP-N-acetyl-2-amino-2-deoxy-D-glucuronate <=> UDP-N-acetyl-D-galactosaminuronic acid. Reaction R08706. No gene is listed for this step.
(3) From the substrate of step 1: UDP-N-acetyl-alpha-D-glucosamine => UDP-N-acetyl-D-galactosamine. Reaction R00418. No gene is listed for this step.
(4) UDP-N-acetyl-D-galactosamine => UDP-N-acetyl-D-galactosaminuronic acid. UDP-N-acetyl-D-galactosamine + 2 NAD+ + H2O <=> UDP-N-acetyl-D-galactosaminuronic acid + 2 NADH + 2 H+ (R06894, EC 1.1.1.-). Catalysed by UDP-N-acetyl-D-glucosamine/UDP-N-acetyl-D-galactosamine dehydrogenase: FPG3_03010.

[Further reactions]
- UDP-N-acetyl-alpha-D-glucosamine => UDP-2-acetamido-2,6-dideoxy-beta-L-arabino-hexos-4-ulose. UDP-N-acetyl-alpha-D-glucosamine <=> UDP-2-acetamido-2,6-dideoxy-beta-L-arabino-hexos-4-ulose + H2O (R09697, EC 4.2.1.115). Catalysed by UDP-N-acetylglucosamine 4,6-dehydratase: FPG3_03030.
- UDP-glucose => UDP-glucuronate. UDP-glucose + H2O + 2 NAD+ <=> UDP-glucuronate + 2 NADH + 2 H+ (R00286, EC 1.1.1.22). Catalysed by UDPglucose 6-dehydrogenase: FPG3_03015.
- N-Acetyl-D-mannosamine 6-phosphate <=> N-Acetylneuraminate 9-phosphate. N-Acetylneuraminate 9-phosphate + Orthophosphate <=> N-Acetyl-D-mannosamine 6-phosphate + Phosphoenolpyruvate + H2O (R04435, EC 2.5.1.56). Catalysed by N-acetylneuraminate synthase: FPG3_03200.
- UDP-2-acetamido-2-deoxy-alpha-D-ribo-hex-3-uluronate => UDP-2-acetamido-3-amino-2,3-dideoxy-alpha-D-glucuronate. UDP-2-acetamido-2-deoxy-alpha-D-ribo-hex-3-uluronate + L-Glutamate <=> UDP-2-acetamido-3-amino-2,3-dideoxy-alpha-D-glucuronate + 2-Oxoglutarate (R10141, EC 2.6.1.98). Catalysed by UDP-2-acetamido-2-deoxy-ribo-hexuluronate aminotransferase: FPG3_02130.
- dTDP-4-oxo-6-deoxy-D-glucose => dTDP-4-amino-4,6-dideoxy-D-galactose. dTDP-4-amino-4,6-dideoxy-D-galactose + 2-Oxoglutarate <=> dTDP-4-oxo-6-deoxy-D-glucose + L-Glutamate (R04438, EC 2.6.1.59). Catalysed by dTDP-4-amino-4,6-dideoxygalactose transaminase: FPG3_03150.

[Other genes on the map]
- FPG3_02135: UDP-galactose-4-epimerase [K01784; EC 5.1.3.2]

[Compounds on the reference map, across all species]
UDP-glucose; UDP-N-acetyl-alpha-D-glucosamine; UDP-alpha-D-galactose; D-Fructose 6-phosphate; GDP-mannose; D-Glucose 1-phosphate; CMP-N-acetylneuraminate; UDP-glucuronate; UDP-N-acetyl-D-galactosamine; N-Acetylneuraminate; D-Mannose 6-phosphate; GDP-L-fucose; CDP-glucose; UDP-D-galacturonate; D-Mannose 1-phosphate; N-Acetyl-D-mannosamine; dTDP-4-dehydro-beta-L-rhamnose; dTDP-glucose; UDP-N-acetyl-D-mannosamine; CDP-4-dehydro-6-deoxy-D-glucose; GDP-4-dehydro-6-deoxy-D-mannose; CDP-abequose; UDP-L-iduronate; GDP-6-deoxy-D-talose; GDP-6-deoxy-D-mannose; dTDP-6-deoxy-beta-L-talose; dTDP-L-rhamnose; CDP-3,6-dideoxy-D-glucose; CDP-3,6-dideoxy-D-mannose; UDP-alpha-D-galactofuranose; dTDP-4-amino-4,6-dideoxy-D-glucose; CDP-4-dehydro-3,6-dideoxy-D-glucose; dTDP-4-amino-4,6-dideoxy-D-galactose; N-Acetyl-alpha-D-glucosamine 1-phosphate; UDP-N-acetyl-2-amino-2-deoxy-D-glucuronate; UDP-2-acetamido-4-dehydro-2,6-dideoxyglucose; UDP-2-acetamido-4-amino-2,4,6-trideoxy-alpha-D-glucose; dTDP-4-acetamido-4,6-dideoxy-D-glucose; UDP-N-acetyl-D-mannosaminouronate; dTDP-D-fucose; dTDP-4-oxo-6-deoxy-D-glucose; dTDP-3-oxo-6-deoxy-D-glucose; dTDP-3-amino-3,6-dideoxy-D-glucose; UDP-N-acetyl-D-galactosaminuronic acid; CDP-4-dehydro-3,6-dideoxy-D-glucose epimer; CDP-ascarylose; UDP-2,3-diacetamido-2,3-dideoxy-alpha-D-glucuronate; UDP-2,3-diacetamido-2,3-dideoxy-alpha-D-mannuronate; UDP-2-acetamido-2,6-dideoxy-beta-L-arabino-hexos-4-ulose; dTDP-3-amino-3,6-dideoxy-alpha-D-galactopyranose; dTDP-3-dehydro-6-deoxy-alpha-D-galactopyranose; UDP-4-amino-4,6-dideoxy-N-acetyl-beta-L-altrosamine; UDP-2,4-bis(acetamido)-2,4,6-trideoxy-beta-L-altropyranose; 2,4-Bis(acetamido)-2,4,6-trideoxy-beta-L-altropyranose; Pseudaminic acid; CMP-pseudaminic acid; dTDP-3-acetamido-3,6-dideoxy-alpha-D-galactopyranose; UDP-2-acetamido-3-amino-2,3-dideoxy-alpha-D-glucuronate; UDP-2-acetamido-2-deoxy-alpha-D-ribo-hex-3-uluronate; dTDP-4-acetamido-4,6-dideoxy-alpha-D-galactose; GDP-4-dehydro-3,6-dideoxy-alpha-D-mannose; GDP-beta-L-colitose; GDP-4-amino-4,6-dideoxy-alpha-D-mannose; GDP-4-acetamido-4,6-dideoxy-alpha-D-mannose; dTDP-alpha-D-fucofuranose; UDP-2-acetamido-2,6-dideoxy-beta-L-talose; UDP-2-acetamido-2,6-dideoxy-beta-L-lyxo-4-hexulose; UDP-N-acetyl-beta-L-fucosamine; UDP-2-acetamido-2-deoxy-alpha-D-galacturonamide; UDP-2,3-dideoxy-2-acetamido-3-acetamidino-alpha-D-mannuronic acid; UDP-2-acetamido-4-(D-alanylamino)-2,4,6-trideoxy-alpha-D-glucopyranose; UDP-2-acetamido-4-(D-alanylamino)-2,4,6-trideoxy-alpha-D-mannopyranose; 2-Acetamido-4-(D-alanylamino)-2,4,6-trideoxy-D-mannopyranose; 5-N-Acetyl-7-N-(D-alanyl)-legionaminic acid; CMP-5-N-acetyl-7-N-(D-alanyl)-legionaminic acid; UDP-2,4-diacetamido-2,4,6-trideoxy-beta-L-idose; UDP-2,4-diacetamido-2,4,6-trideoxy-beta-L-gulose; 2,4-Diacetamido-2,4,6-trideoxy-beta-L-gulose; 5,7-Diacetamido-3,5,7,9-tetradeoxy-L-glycero-D-galacto-non-2-ulosonic acid; CMP-5,7-diacetamido-3,5,7,9-tetradeoxy-L-glycero-D-galacto-non-2-ulosonic acid; dTDP-3-acetamido-3,6-dideoxy-alpha-D-glucose; UDP-2-acetamido-2,6-dideoxy-beta-L-mannose; UDP-2-acetamido-2,6-dideoxy-beta-L-glucose; UDP-2-acetamido-2,6-dideoxy-alpha-D-galactose; UDP-2-acetamido-2,6-dideoxy-alpha-D-glucose; UDP-2,6-dideoxy-2-acetamidino-beta-L-galactose; UDP-4-amino-4,6-dideoxy-N-acetyl-beta-L-idosamine; GDP-N-formyl-alpha-D-perosamine; UDP-2-acetamido-4-amino-2,4,6-trideoxy-D-galactose; UDP-2-acetamido-2-deoxy-L-altruronic acid

The pathway described above: O-Antigen nucleotide sugar biosynthesis - Flavobacterium psychrophilum FPG3
KEGG pathway fpo00541
Class: Metabolism > Glycan biosynthesis and metabolism

The O-antigen is a repetitive glycan polymer with a repeat unit of two to six sugar residues, and comprises the outermost and immunogenic domain of the lipopolysaccharide (map00540). Most of the sugar residues are derived from nucleotide sugars and the genes for their biosynthesis seem to be well conserved among Gram-negative bacterial species. They include UDP-sugars synthesized from Glc-1P via UDP-Glc or from GlcNAc-1P via UDP-GlcNAc, GDP-sugars synthesized from Fru-6P via GDP-Man, and dTDP-sugars and CDP-sugars synthesized from Glc-1P via dTDP-Glc and CDP-Glc, respectively. CMP-sugars are also synthesized from UDP-GlcNAc. The O-antigen nucleotide sugar biosynthesis genes often form gene clusters with glycosyltransferase genes and other processing genes such as for translocation and polymerization.

[Modules complete in this genome]
- CMP-KDO biosynthesis, ribulose-5P => CMP-KDO (M00063)
- dTDP-L-Rha biosynthesis, Glc-1P => dTDP-L-Rha (M00793)
- GDP-D-Rha4N biosynthesis, Fru-6P => GDP-D-Rha4N (M01006)
- GDP-6-deoxy-Tal biosynthesis, GDP-Man => GDP-6-deoxy-Tal (M01019)

[Related pathways]
- Amino sugar and nucleotide sugar metabolism
